One subsystem of KBase model GCF_000012885.1, a genome-scale metabolic model of Syntrophotalea carbinolica DSM 2380: 11 reactions and 12 genes.
The model file names no subsystems; reactions are grouped by the subsystem or pathway that their identifiers have in BiGG, VMH, KEGG or MetaCyc, so a group may be only a fragment of its pathway.

- deoxyribose-1-phosphate ⇌ deoxyribose-5-phosphate in the cytosol. 2-Deoxy-D-ribose 1-phosphate 1,5-phosphomutase (EC 5.4.2.7), encoded by PCAR_RS12665.
- deoxyribose-5-phosphate ⇌ Acetaldehyde + Glyceraldehyde3-phosphate in the cytosol. 2-deoxy-D-ribose-5-phosphate acetaldehyde-lyase (D-glyceraldehyde-3-phosphate-forming) (EC 4.1.2.4), encoded by PCAR_RS12670.
- Glyceraldehyde3-phosphate + Sedoheptulose7-phosphate ⇌ D-fructose-6-phosphate + D-Erythrose4-phosphate in the cytosol. sedoheptulose-7-phosphate:D-glyceraldehyde-3-phosphate glyceronetransferase (EC 2.2.1.2), encoded by PCAR_RS01875.
- Glyceraldehyde3-phosphate + Sedoheptulose7-phosphate ⇌ ribose-5-phosphate + D-Xylulose5-phosphate in the cytosol. Sedoheptulose-7-phosphate:D-glyceraldehyde-3-phosphate glycolaldehyde transferase (EC 2.2.1.1), encoded by PCAR_RS16890 or PCAR_RS14780 or PCAR_RS14785.
- ribose-5-phosphate ⇌ D-Ribulose5-phosphate in the cytosol. D-ribose-5-phosphate aldose-ketose-isomerase (EC 5.3.1.6), encoded by PCAR_RS08105.
- D-Ribulose5-phosphate ⇌ D-Xylulose5-phosphate in the cytosol. D-Ribulose-5-phosphate 3-epimerase (EC 5.1.3.1), encoded by PCAR_RS01835.
- ATP + ribose-5-phosphate ⇌ AMP + H+ + PRPP in the cytosol. ATP:D-ribose-5-phosphate diphosphotransferase (EC 2.7.6.1), encoded by PCAR_RS11040.
- Ribose 1-phosphate ⇌ ribose-5-phosphate in the cytosol. D-Ribose 1,5-phosphomutase (EC 5.4.2.2, 5.4.2.7), encoded by PCAR_RS12665.
- NADP + beta-D-Glucose 6-phosphate ⇌ NADPH + H+ + 6-phospho-D-glucono-1-5-lactone in the cytosol. beta-D-Glucose-6-phosphate:NADP+ 1-oxoreductase (EC 1.1.1.49), encoded by PCAR_RS05440.
- H2O + 6-phospho-D-glucono-1-5-lactone → H+ + 6-Phospho-D-gluconate in the cytosol. 6-Phospho-D-glucono-1,5-lactone lactonohydrolase (EC 3.1.1.31), encoded by PCAR_RS05435.
- NADP + 6-Phospho-D-gluconate → NADPH + CO2 + D-Ribulose5-phosphate in the cytosol. 6-Phospho-D-gluconate:NADP+ 2-oxidoreductase (decarboxylating) (EC 1.1.1.351, 1.1.1.44), encoded by PCAR_RS05445.

Genes: PCAR_RS08105, PCAR_RS01835, PCAR_RS05435, PCAR_RS01875, PCAR_RS12665, PCAR_RS12670, PCAR_RS11040, PCAR_RS05445, PCAR_RS16890, PCAR_RS14780, PCAR_RS14785, PCAR_RS05440

Subsystem: Pentose phosphate pathway